GCA_030284685.1 (dienerlab/2026_strain_course): urea cycle
Organism: an organism or community that the file does not name
5 reactions and 5 genes.

1. Carbon-dioxide:ammonia ligase (ADP-forming,carbamate-phosphorylating) (rxn00113_c0), EC 6.3.4.16
   H2O + CO2 + 2 ATP + NH3 -> Phosphate + 3 H+ + 2 ADP + Carbamoylphosphate  (cytosol)
   Genes: JASUZV010000006_1_117

2. Carbamoyl-phosphate:L-ornithine carbamoyltransferase (rxn01019_c0), EC 2.1.3.3
   Carbamoylphosphate + Ornithine -> Phosphate + H+ + Citrulline  (cytosol)
   Genes: JASUZV010000008_1_79

3. L-Citrulline:L-aspartate ligase (AMP-forming) (rxn01434_c0), EC 6.3.4.5
   ATP + L-Aspartate + Citrulline -> PPi + 2 H+ + AMP + L-Argininosuccinate  (cytosol)
   Genes: JASUZV010000010_1_69

4. 2-(Nomega-L-arginino)succinate arginine-lyase (fumarate-forming) (rxn00802_c0), EC 4.3.2.1
   L-Argininosuccinate <-> Fumarate + L-Arginine  (cytosol)
   Genes: JASUZV010000010_1_70

5. rxn07456 (rxn07456_c0), EC 6.3.5.5
   2 ATP + NH3 + H2CO3 -> Phosphate + 2 H+ + 2 ADP + Carbamoylphosphate  (cytosol)
   Genes: JASUZV010000006_1_116 and JASUZV010000006_1_117

Genes: JASUZV010000006_1_117, JASUZV010000010_1_70, JASUZV010000008_1_79, JASUZV010000010_1_69, JASUZV010000006_1_116